# Arginine and proline metabolism - Cobetia sp. cqz5-12
KEGG pathway cobc00330
Organism: Cobetia sp. cqz5-12 (Prokaryotes > Bacteria > other Gammaproteobacteria > Cobetia)
Derived from the reference map by orthology, which does not show that the pathway is active here.
Only part of this genome's gene assignments is listed here.
Class: Metabolism > Amino acid metabolism

Arginine succinyltransferase pathway, arginine => glutamate (module M00879, complete in this genome)
Step 1: L-Arginine => N2-Succinyl-L-arginine. Succinyl-CoA + L-Arginine <=> CoA + N2-Succinyl-L-arginine (R00832, EC 2.3.1.109). Catalysed by arginine N-succinyltransferase: astA (F8A90_14450), F8A90_14455.
Step 2: N2-Succinyl-L-arginine => N2-Succinyl-L-ornithine. N2-Succinyl-L-arginine + 2 H2O <=> N2-Succinyl-L-ornithine + CO2 + 2 Ammonia (R04189, EC 3.5.3.23). Catalysed by succinylarginine dihydrolase: astB (F8A90_14440).
Step 3: N2-Succinyl-L-ornithine => N-Succinyl-L-glutamate 5-semialdehyde. N2-Succinyl-L-ornithine + 2-Oxoglutarate <=> N-Succinyl-L-glutamate 5-semialdehyde + L-Glutamate (R04217, EC 2.6.1.81). Catalysed by succinylornithine aminotransferase: F8A90_14460.
Step 4: N-Succinyl-L-glutamate 5-semialdehyde => N-Succinyl-L-glutamate. N-Succinyl-L-glutamate 5-semialdehyde + NAD+ + H2O <=> N-Succinyl-L-glutamate + NADH + H+ (R05049, EC 1.2.1.71). Catalysed by succinylglutamic semialdehyde dehydrogenase: astD (F8A90_14445).
Step 5: N-Succinyl-L-glutamate => L-Glutamate. N-Succinyl-L-glutamate + H2O <=> L-Glutamate + Succinate (R00411, EC 3.5.1.96). Catalysed by succinylglutamate desuccinylase: F8A90_14370.

Proline biosynthesis, glutamate => proline (module M00015, complete in this genome)
Step 1: L-Glutamate => L-Glutamyl 5-phosphate. ATP + L-Glutamate <=> ADP + L-Glutamyl 5-phosphate (R00239, EC 2.7.2.11). Catalysed by glutamate 5-kinase: F8A90_16440.
Step 2: L-Glutamyl 5-phosphate => L-Glutamate 5-semialdehyde. L-Glutamate 5-semialdehyde + Orthophosphate + NADP+ <=> L-Glutamyl 5-phosphate + NADPH + H+ (R03313, EC 1.2.1.41). Catalysed by glutamate-5-semialdehyde dehydrogenase: F8A90_04105.
Step 3: L-Glutamate 5-semialdehyde <=> (S)-1-Pyrroline-5-carboxylate. L-Glutamate 5-semialdehyde <=> (S)-1-Pyrroline-5-carboxylate + H2O (R03314). Non-enzymatic.
Step 4: (S)-1-Pyrroline-5-carboxylate <=> L-Proline. L-Proline + NADP+ <=> (S)-1-Pyrroline-5-carboxylate + NADPH + H+ (R01251, EC 1.5.1.2). Catalysed by pyrroline-5-carboxylate reductase: F8A90_00870, F8A90_03885.

Proline degradation, proline => glutamate (module M00970, complete in this genome)
Step 1: L-Proline => (S)-1-Pyrroline-5-carboxylate. L-Proline + Quinone <=> (S)-1-Pyrroline-5-carboxylate + Hydroquinone (R01253, EC 1.5.5.2). Catalysed by RHH-type transcriptional regulator, proline utilization regulon repressor / proline dehydrogenase / delta 1-pyrroline-5-carboxylate dehydrogenase: putA (F8A90_05600).
Step 2: (S)-1-Pyrroline-5-carboxylate <=> L-Glutamate 5-semialdehyde. L-Glutamate 5-semialdehyde <=> (S)-1-Pyrroline-5-carboxylate + H2O (R03314). Non-enzymatic.
Step 3: L-Glutamate 5-semialdehyde => L-Glutamate. L-Glutamate 5-semialdehyde + NADP+ + H2O <=> L-Glutamate + NADPH + H+ (R13148, EC 1.2.1.88). Catalysed by RHH-type transcriptional regulator, proline utilization regulon repressor / proline dehydrogenase / delta 1-pyrroline-5-carboxylate dehydrogenase: putA.

Polyamine biosynthesis, arginine => agmatine => putrescine => spermidine (module M00133, partly present)
Step 1: L-Arginine => Agmatine. L-Arginine <=> Agmatine + CO2 (R00566, EC 4.1.1.19). Catalysed by arginine decarboxylase: speA (F8A90_01075).
Step 2: Agmatine => Putrescine. Reaction R01157.
Step 3: New starting compound: S-Adenosyl-L-methionine => S-Adenosylmethioninamine. S-Adenosyl-L-methionine + H+ <=> S-Adenosylmethioninamine + CO2 (R00178, EC 4.1.1.50). Catalysed by S-adenosylmethionine decarboxylase: speD (F8A90_15220).
Step 4: S-Adenosylmethioninamine + Putrescine => Spermidine. S-Adenosylmethioninamine + Putrescine <=> 5'-Methylthioadenosine + Spermidine (R01920, EC 2.5.1.16). Catalysed by spermidine synthase: speE (F8A90_00280).

GABA biosynthesis, prokaryotes, putrescine => GABA (module M00136, partly present)
Step 1: Putrescine => gamma-L-Glutamylputrescine. Reaction R07414.
Step 2: gamma-L-Glutamylputrescine => gamma-Glutamyl-gamma-aminobutyraldehyde. gamma-L-Glutamylputrescine + H2O + Oxygen <=> gamma-Glutamyl-gamma-aminobutyraldehyde + Ammonia + Hydrogen peroxide (R07415, EC 1.4.3.-). Catalysed by gamma-glutamylputrescine oxidase: F8A90_03265.
Step 3: gamma-Glutamyl-gamma-aminobutyraldehyde => 4-(L-gamma-Glutamylamino)butanoate. gamma-Glutamyl-gamma-aminobutyraldehyde + NAD+ + H2O <=> 4-(L-gamma-Glutamylamino)butanoate + NADH + H+ (R07417, EC 1.2.1.99). Catalysed by 4-(gamma-glutamylamino)butanal dehydrogenase: F8A90_09675. Alternatively: gamma-Glutamyl-gamma-aminobutyraldehyde + NADP+ + H2O <=> 4-(L-gamma-Glutamylamino)butanoate + NADPH + H+ (R07418, EC 1.2.1.99). Catalysed by 4-(gamma-glutamylamino)butanal dehydrogenase: F8A90_09675.
Step 4: 4-(L-gamma-Glutamylamino)butanoate => 4-Aminobutanoate. Reaction R07419.

Further reactions
- N4-Acetylaminobutanal => 4-Acetamidobutanoate. N4-Acetylaminobutanal + NAD+ + H2O <=> 4-Acetamidobutanoate + NADH + H+ (R05050, EC 1.2.1.3). Catalysed by aldehyde dehydrogenase (NAD+): F8A90_06750, F8A90_10625.
- (S)-1-Pyrroline-5-carboxylate <=> L-Proline. L-Proline + NAD+ <=> (S)-1-Pyrroline-5-carboxylate + NADH + H+ (R01248, EC 1.5.1.2). Catalysed by pyrroline-5-carboxylate reductase: F8A90_00870, F8A90_03885.
- 4-Guanidinobutanamide => 4-Guanidinobutanoate. 4-Guanidinobutanamide + H2O <=> 4-Guanidinobutanoate + Ammonia (R03180, EC 3.5.1.4). Catalysed by amidase: F8A90_08395.
- 4-Guanidinobutanoate <=> 4-Aminobutanoate. 4-Guanidinobutanoate + H2O <=> 4-Aminobutanoate + Urea (R01990, EC 3.5.3.7). Catalysed by guanidinobutyrase: speB (F8A90_09745).
- L-Arginine => 5-Guanidino-2-oxopentanoate. L-Arginine + Pyruvate <=> 5-Guanidino-2-oxopentanoate + L-Alanine (R08197, EC 2.6.1.84). Catalysed by arginine:pyruvate transaminase: F8A90_07800.
- 4-Guanidinobutanal => 4-Guanidinobutanoate. 4-Guanidinobutanal + NAD+ + H2O <=> 4-Guanidinobutanoate + NADH + H+ (R03177, EC 1.2.1.54). Catalysed by 4-guanidinobutyraldehyde dehydrogenase / NAD-dependent aldehyde dehydrogenase: F8A90_03320.
- Agmatine => N-Carbamoylputrescine. Agmatine + H2O <=> N-Carbamoylputrescine + Ammonia (R01416, EC 3.5.3.12). Catalysed by agmatine deiminase: F8A90_04330.
- N-Carbamoylputrescine => Putrescine. N-Carbamoylputrescine + H2O <=> Putrescine + CO2 + Ammonia (R01152, EC 3.5.1.53). Catalysed by N-carbamoylputrescine amidase: F8A90_04325, F8A90_11355.
- 4-Aminobutyraldehyde => 4-Aminobutanoate. 4-Aminobutyraldehyde + NADP+ + H2O <=> 4-Aminobutanoate + NADPH + H+ (R01986, EC 1.2.1.3). Catalysed by aldehyde dehydrogenase (NAD+): F8A90_06750, F8A90_10625.
- 4-Aminobutyraldehyde => 4-Aminobutanoate. 4-Aminobutyraldehyde + NAD+ + H2O <=> 4-Aminobutanoate + NADH + H+ (R02549, EC 1.2.1.3, 1.2.1.-). Catalysed by aldehyde dehydrogenase (NAD+): F8A90_06750, F8A90_10625; 4-guanidinobutyraldehyde dehydrogenase / NAD-dependent aldehyde dehydrogenase: F8A90_03320.
- Putrescine => 4-Aminobutyraldehyde. Putrescine + Pyruvate <=> 4-Aminobutyraldehyde + L-Alanine (R08714, EC 2.6.1.113). Catalysed by putrescine---pyruvate transaminase: F8A90_03315.
- Creatinine => N-Methylhydantoin. Creatinine + H2O <=> N-Methylhydantoin + Ammonia (R02922, EC 3.5.4.21). Catalysed by cytosine/creatinine deaminase: F8A90_04830.
- L-Glutamate 5-semialdehyde => L-Glutamate. L-Glutamate 5-semialdehyde + NAD+ + H2O <=> L-Glutamate + NADH + H+ (R00245, EC 1.2.1.88). Catalysed by RHH-type transcriptional regulator, proline utilization regulon repressor / proline dehydrogenase / delta 1-pyrroline-5-carboxylate dehydrogenase: putA.
- (S)-1-Pyrroline-5-carboxylate => L-Glutamate. (S)-1-Pyrroline-5-carboxylate + NAD+ + 2 H2O <=> L-Glutamate + NADH + H+ (R00707, EC 1.2.1.88). Catalysed by RHH-type transcriptional regulator, proline utilization regulon repressor / proline dehydrogenase / delta 1-pyrroline-5-carboxylate dehydrogenase: putA.
- L-1-Pyrroline-3-hydroxy-5-carboxylate => Hydroxyproline. Hydroxyproline + NAD+ <=> L-1-Pyrroline-3-hydroxy-5-carboxylate + NADH + H+ (R03291, EC 1.5.1.2). Catalysed by pyrroline-5-carboxylate reductase: F8A90_00870, F8A90_03885.
- L-1-Pyrroline-3-hydroxy-5-carboxylate => Hydroxyproline. Hydroxyproline + NADP+ <=> L-1-Pyrroline-3-hydroxy-5-carboxylate + NADPH + H+ (R03293, EC 1.5.1.2). Catalysed by pyrroline-5-carboxylate reductase: F8A90_00870, F8A90_03885.
- L-4-Hydroxyglutamate semialdehyde => L-erythro-4-Hydroxyglutamate. L-erythro-4-Hydroxyglutamate + NADH + H+ <=> L-4-Hydroxyglutamate semialdehyde + NAD+ + H2O (R05051, EC 1.2.1.88). Catalysed by RHH-type transcriptional regulator, proline utilization regulon repressor / proline dehydrogenase / delta 1-pyrroline-5-carboxylate dehydrogenase: putA.
- L-erythro-4-Hydroxyglutamate => (4R)-4-Hydroxy-2-oxoglutarate. L-erythro-4-Hydroxyglutamate + 2-Oxoglutarate <=> (4R)-4-Hydroxy-2-oxoglutarate + L-Glutamate (R05052, EC 2.6.1.1). Catalysed by aspartate aminotransferase: F8A90_06510; aspartate aminotransferase: F8A90_12375.
- L-1-Pyrroline-3-hydroxy-5-carboxylate => L-erythro-4-Hydroxyglutamate. L-1-Pyrroline-3-hydroxy-5-carboxylate + NAD+ + 2 H2O <=> L-erythro-4-Hydroxyglutamate + NADH + H+ (R04444, EC 1.2.1.88). Catalysed by RHH-type transcriptional regulator, proline utilization regulon repressor / proline dehydrogenase / delta 1-pyrroline-5-carboxylate dehydrogenase: putA.
- L-1-Pyrroline-3-hydroxy-5-carboxylate => L-erythro-4-Hydroxyglutamate. L-1-Pyrroline-3-hydroxy-5-carboxylate + NADP+ + 2 H2O <=> L-erythro-4-Hydroxyglutamate + NADPH + H+ (R04445, EC 1.2.1.88). Catalysed by RHH-type transcriptional regulator, proline utilization regulon repressor / proline dehydrogenase / delta 1-pyrroline-5-carboxylate dehydrogenase: putA.

Modules complete in this genome
- Proline biosynthesis, glutamate => proline (M00015)
- Arginine succinyltransferase pathway, arginine => glutamate (M00879)
- Proline degradation, proline => glutamate (M00970)
